Exchange and demand reactions in an organism that the file does not name
Subsystem of Published model iVM679, a genome-scale metabolic model of an organism that the file does not name. It holds 31 reactions.

Boundary reactions, cytoplasm, both ways: hmfurn; ahcys; amob.
Boundary reactions, extracellular, both ways: aa; ad; ala-D; ala-L; arg-L; asn-L; asp-L; cys-L; dad-2; glc-D; gln-L; glu-L; h2co3; his-L; ile-L; lac-L; leu-L; lys-L; mal-L; met-L; phe-L; pro-L; ser-D; ser-L; thr-L; trp-L; tyr-L; val-L.